Cardiolipin Biosynthesis CL(8:0/i-13:0/a-21:0/a-25:0) (SMP0432874)

Organism: Mus musculus
Category: Metabolite Pathway / Metabolic

Summary
Cardiolipin (CL) is an important component of the inner mitochondrial membrane where it constitutes about 20% of the total lipid composition. It is essential for the optimal function of numerous enzymes that are involved in mitochondrial energy metabolism (Wikipedia). Cardiolipin biosynthesis occurs mainly in the mitochondria, but there also exists an alternative synthesis route for CDP-diacylglycerol that takes place in the endoplasmic reticulum. This second route may supplement this pathway. All membrane-localized enzymes are coloured dark green in the image. First, dihydroxyacetone phosphate (or glycerone phosphate) from glycolysis is used by the cytosolic enzyme glycerol-3-phosphate dehydrogenase [NAD(+)] to synthesize sn-glycerol 3-phosphate. Second, the mitochondrial outer membrane enzyme glycerol-3-phosphate acyltransferase esterifies an acyl-group to the sn-1 position of sn-glycerol 3-phosphate to form 1-acyl-sn-glycerol 3-phosphate (lysophosphatidic acid or LPA). Third, the enzyme 1-acyl-sn-glycerol-3-phosphate acyltransferase converts LPA into phosphatidic acid (PA or 1,2-diacyl-sn-glycerol 3-phosphate) by esterifying an acyl-group to the sn-2 position of the glycerol backbone. PA is then transferred to the inner mitochondrial membrane to continue cardiolipin synthesis. Fourth, magnesium-dependent phosphatidate cytidylyltransferase catalyzes the conversion of PA into CDP-diacylglycerol. Fifth, CDP-diacylglycerol--glycerol-3-phosphate 3-phosphatidyltransferase synthesizes phosphatidylglycerophosphate (PGP). Sixth, phosphatidylglycerophosphatase and protein-tyrosine phosphatase dephosphorylates PGP to form phosphatidylglycerol (PG). Last, cardiolipin synthase catalyzes the synthesis of cardiolipin by transferring a phosphatidyl group from a second CDP-diacylglycerol to PG. It requires a divalent metal cation cofactor.

References
PMID 3027100, PMID 3755721, PMID 3015943, PMID 1721057, PMID 16682971, PMID 16141072